Staphylococcus_aureus_subsp._aureus_N315_SEED_model (yw595/SEED), a genome-scale metabolic model of Staphylococcus aureus subsp. aureus N315: subsystems with one or two reactions
The model file names no subsystems; reactions are grouped by the subsystem or pathway that their identifiers have in BiGG, VMH, KEGG or MetaCyc, so a group may be only a fragment of its pathway.

lactose and galactose degradation I
- H2O + Lactose-6-phosphate ⇌ D-Glucose + 6-Phospho-D-galactose in the cytosol. 6-phospho-beta-galactosidase (EC 3.2.1.85), encoded by peg.2064.

Taurine and hypotaurine metabolism
- ATP + Acetate + H+ ⇌ ADP + Acetylphosphate in the cytosol. ATP:acetate phosphotransferase (EC 2.7.2.15), encoded by peg.1583.
- Phosphate + Acetyl-CoA + H+ ⇌ CoA + Acetylphosphate in the cytosol. Acetyl-CoA:orthophosphate acetyltransferase (EC 2.3.1.8), encoded by peg.560.

Lysine degradation
- NADH + H+ + Crotonyl-CoA → NAD + Butyryl-CoA in the cytosol. Butanoyl-CoA:(acceptor) 2,3-oxidoreductase (EC 1.3.1.44), encoded by peg.2160.
- L-Lysine + H+ → CO2 + Cadaverine in the cytosol. L-Lysine carboxy-lyase (EC 4.1.1.18), encoded by peg.452.

pyruvate fermentation to hexanol (engineered)
- NADH + H+ + (2E)-Hexenoyl-CoA → NAD + Hexanoyl-CoA in the cytosol. acyl-CoA dehydrogenase (hexanoyl-CoA) (EC 1.3.99.3), encoded by peg.2160.

beta-Alanine metabolism
- L-Aspartate + H+ → CO2 + beta-Alanine in the cytosol. L-Aspartate 1-carboxy-lyase (EC 4.1.1.15), encoded by peg.2477.
- ATP + beta-Alanine + Pantoate → PPi + AMP + PAN in the cytosol. (R)-Pantoate:beta-alanine ligase (AMP-forming) (EC 6.3.2.1), encoded by peg.2478.

ATP biosynthesis
- ADP [cytosol] + Phosphate [cytosol] + 4 H+ [extracellular] ⇌ H2O [cytosol] + ATP [cytosol] + 3 H+ [cytosol]. ATP synthase (four protons for one ATP) (EC 3.6.3.14, 7.1.2.2), encoded by peg.1974andpeg.1978andpeg.1971andpeg.1972andpeg.1976andpeg.1973andpeg.1975andpeg.1977andpeg.1979.

Glycerolipid metabolism
- ATP + Glycerone ⇌ ADP + Glycerone-phosphate in the cytosol. ATP:glycerone phosphotransferase (EC 2.7.1.29), encoded by peg.621.
- ATP + Glycerol ⇌ ADP + Glycerol-3-phosphate in the cytosol. ATP:glycerol 3-phosphotransferase (EC 2.7.1.30), encoded by peg.1178.

L-lysine biosynthesis I
- Pyruvate + L-Aspartate4-semialdehyde → 2 H2O + H+ + Dihydrodipicolinate in the cytosol. L-Aspartate-4-semialdehyde hydro-lyase (adding pyruvate and (EC 4.2.1.52), encoded by peg.1270.

Butirosin and neomycin biosynthesis
- NADPH + FMN + H+ → NADP + FMNH2 in the cytosol. FMNH2:NADP+ oxidoreductase (EC 1.5.1.29), encoded by peg.335orpeg.532.
- NADH + FMN + H+ → NAD + FMNH2 in the cytosol. FMNH2:NAD+ oxidoreductase (EC 1.5.1.29), encoded by peg.839.

Fructose and mannose metabolism
- ATP + D-fructose-1-phosphate ⇌ ADP + D-fructose-1,6-bisphosphate in the cytosol. ATP:D-fructose-1-phosphate 6-phosphotransferase (EC 2.7.1.56), encoded by peg.670.
- D-mannose-6-phosphate ⇌ D-Mannose1-phosphate in the cytosol. D-Mannose 6-phosphate 1,6-phosphomutase (EC 5.4.2.8), encoded by peg.2365.

glycerol-3-phosphate to cytochrome bo oxidase electron transfer
- Glycerol-3-phosphate + Ubiquinone-8 → Glycerone-phosphate + Ubiquinol-8 in the cytosol. glycerol-3-phosphate dehydrogenase (ubiquinone-8) (EC 1.1.5.3, 1.1.99.5), encoded by peg.1179.
- Glycerol-3-phosphate + 2-Demethylmenaquinone 8 → Glycerone-phosphate + 2-Demethylmenaquinol 8 in the cytosol. glycerol-3-phosphate dehydrogenase (demethylmenaquinone-8) (EC 1.1.5.3, 1.1.99.5), encoded by peg.1179.

pentose phosphate pathway (oxidative branch) I
- NADP + D-glucose-6-phosphate ⇌ NADPH + H+ + 6-phospho-D-glucono-1-5-lactone in the cytosol. D-Glucose-6-phosphate:NADP+ 1-oxoreductase (EC 1.1.1.363, 1.1.1.49), encoded by peg.1381.

Pentose and glucuronate interconversions
- UTP + Glucose-1-phosphate ⇌ PPi + UDP-glucose in the cytosol. UTP:alpha-D-glucose-1-phosphate uridylyltransferase (EC 2.7.7.9), encoded by peg.2373.
- ATP + L-Ribulose ⇌ ADP + L-ribulose-5-phosphate in the cytosol. ATP:L-ribulose 5-phosphotransferase (EC 2.7.1.16), encoded by peg.524.

D-Glutamine and D-glutamate metabolism
- L-Glutamate ⇌ D-Glutamate in the cytosol. L-Glutamate racemase (EC 5.1.1.3), encoded by peg.1029.

glycerol degradation I
- Glycerol [cytosol] ⇌ Glycerol [extracellular]. glycerol transport in/out via diffusion reversible, encoded by peg.1177.

Glutathione metabolism
- H2O2 + 2 GSH → 2 H2O + Oxidized glutathione in the cytosol. Glutathione:hydrogen-peroxide oxidoreductase (EC 1.11.1.9), encoded by peg.2501orpeg.1183.
- NADP + Isocitrate → NADPH + CO2 + 2-Oxoglutarate in the cytosol. Isocitrate:NADP+ oxidoreductase (decarboxylating) (EC 1.1.1.42), encoded by peg.1567.

superpathway of chorismate metabolism
- H2O + GTP → Formate + H+ + 7,8-Dihydroneopterin 3'-triphosphate in the cytosol. GTP 7,8-8,9-dihydrolase (EC 3.5.4.16), encoded by peg.699.

Thiamine metabolism
- ATP + 4-Methyl-5--2-hydroxyethyl-thiazole ⇌ ADP + 4-Methyl-5--2-phosphoethyl-thiazole in the cytosol. ATP:4-methyl-5-(2-hydroxyethyl)-thiazole 2-phosphotransferase (EC 2.7.1.50), encoded by peg.1962.
- ATP + 4-Amino-5-phosphomethyl-2-methylpyrimidine ⇌ ADP + 4-Amino-2-methyl-5-diphosphomethylpyrimidine in the cytosol. ATP:4-amino-2-methyl-5-phosphomethylpyrimidine phosphotransferase (EC 2.7.4.7), encoded by peg.552orpeg.1963.

Streptomycin biosynthesis
- ATP + D-Glucose ⇌ ADP + D-glucose-6-phosphate in the cytosol. ATP:D-glucose 6-phosphotransferase (EC 2.7.1.2), encoded by peg.1422.

Synthesis and degradation of ketone bodies
- H2O + Acetyl-CoA + Acetoacetyl-CoA → CoA + H+ + HMG-CoA in the cytosol. (S)-3-Hydroxy-3-methylglutaryl-CoA acetoacetyl-CoA-lyase (EC 2.3.3.10), encoded by peg.2419.

Ubiquinone and other terpenoid-quinone biosynthesis
- Chorismate ⇌ Isochorismate in the cytosol. Chorismate hydroxymutase (EC 5.4.4.2), encoded by peg.923.

Valine, leucine and isoleucine degradation
- 2-Oxoglutarate + L-Isoleucine ⇌ L-Glutamate + 3MOP in the cytosol. L-Isoleucine:2-oxoglutarate aminotransferase (EC 2.6.1.42), encoded by peg.526.
- 2-Oxoglutarate + L-Leucine ⇌ L-Glutamate + 4MOP in the cytosol. L-Leucine:2-oxoglutarate aminotransferase (EC 2.6.1.6), encoded by peg.526.

Tryptophan metabolism
- H+ + Indolepyruvate → CO2 + Indoleacetaldehyde in the cytosol. Indol-3-yl-pyruvate carboxy-lyase (EC 4.1.1.43), encoded by peg.186.

superpathway of branched chain amino acid biosynthesis
- NADPH + H+ + 2-Aceto-2-hydroxybutanoate ⇌ NADP + 2,3-Dihydroxy-3-methylvalerate in the cytosol. ketol-acid reductoisomerase (2-Acetolactate) (EC 1.1.1.86), encoded by peg.1926.

superpathway of fatty acid biosynthesis initiation (E. coli)
- H+ + Malonyl-acyl-carrierprotein- → CO2 + Acetyl-ACP in the cytosol. Malonyl-ACP decarboxylase (EC 2.3.1.-, 2.3.1.41, 4.1.1.-), encoded by peg.867.

TCA cycle VII (acetate-producers)
- L-Malate + Ubiquinone-8 ⇌ Oxaloacetate + Ubiquinol-8 in the cytosol. Malate dehydrogenase (ubiquinone 8 as acceptor) (EC 1.1.5.4, 1.1.99.16), encoded by peg.2240.

Inositol phosphate metabolism
- H2O + Inositol 1-phosphate → Phosphate + H+ + L-Inositol in the cytosol. myo-Inositol 1-phosphate phosphahydrolase (EC 3.1.3.25), encoded by peg.987.

molybdenum cofactor biosynthesis
- H2O [cytosol] + ATP [cytosol] + Molybdate [extracellular] → ADP [cytosol] + Phosphate [cytosol] + H+ [cytosol] + Molybdate [cytosol]. molybdate transport via ABC system (EC 3.6.3.29, 3.A.1.8.-), encoded by peg.2154andpeg.2153andpeg.2152.

aerobic respiration I (cytochrome c)
- NADH + H+ + Ubiquinone-8 → NAD + Ubiquinol-8 in the cytosol. NADH dehydrogenase (ubiquinone-8 ) (EC 1.6.5.2, 1.6.5.3, 1.6.5.9), encoded by peg.424andpeg.593andpeg.821andpeg.824andpeg.835andpeg.1649.

nitrate reduction I (denitrification)
- Nitrite [cytosol] + Nitrate [extracellular] ⇌ Nitrite [extracellular] + Nitrate [cytosol]. nitrate transport in via nitrite antiport, encoded by peg.2261.

L-leucine degradation I
- NAD + CoA + 4MOP ⇌ NADH + CO2 + Isovaleryl-CoA in the cytosol. 4-Methyl-2-oxopentanoate:NAD+ oxidoreductase (EC 1.2.1.25), encoded by peg.1393andpeg.1392andpeg.1391.

L-valine degradation I
- NAD + CoA + 3-Methyl-2-oxobutanoate ⇌ NADH + CO2 + Isobutyryl-CoA in the cytosol. 3-Methyl-2-oxobutanoate:NAD+ oxidoreductase (EC 1.2.1.25), encoded by peg.1393andpeg.1392andpeg.1391.

L-isoleucine degradation I
- NAD + CoA + 3MOP ⇌ NADH + CO2 + 2-Methylbutyryl-CoA in the cytosol. (S)-3-methyl-2-oxopentanoate:NAD+ 2-oxidoreductase (EC 1.2.1.25), encoded by peg.1393andpeg.1392andpeg.1391.

Peptidoglycan biosynthesis
- Undecaprenylphosphate + UDP-N-acetylmuramoyl-L-alanyl-D-glutamyl-6-carboxy-L-lysyl-D-alanyl- D-alanine ⇌ UMP + Undecaprenyl-diphospho-N-acetylmuramoyl-L-alanyl-D-glutamyl-meso-2-6-diaminopimeloyl-D-alanyl-D-alanine in the cytosol. UDPMurAc(oyl-L-Ala-D-gamma-Glu-L-Lys-D-Ala-D-Ala):undecaprenyl- (EC 2.7.8.13), encoded by peg.1060.

Sulfur metabolism
- 3-phosphoadenylylsulfate + trdrd → Adenosine 3-5-bisphosphate + Sulfite + trdox in the cytosol. adenosine 3',5'-bisphosphate,sulfite:oxidized-thioredoxin oxidoreductase (EC 1.8.4.8), encoded by unknown gene.

pyruvate fermentation to acetate and lactate I
- NAD + CoA + Pyruvate ⇌ NADH + CO2 + Acetyl-CoA in the cytosol. pyruvate:NAD+ 2-oxidoreductase (CoA-acetylating) (EC 1.2.4.1), encoded by peg.974andpeg.975andpeg.976.

pyruvate to cytochrome bo oxidase electron transfer
- H2O + Pyruvate + Ubiquinone-8 → CO2 + Acetate + Ubiquinol-8 in the cytosol. pyruvate oxidase (EC 1.2.2.2, 1.2.5.1), encoded by peg.2412.

(aminomethyl)phosphonate degradation
- H2O + PPi → 2 Phosphate + 2 H+ in the cytosol. Pyrophosphate phosphohydrolase (EC 3.6.1.1), encoded by peg.1788.